A KEGG organism pathway
Organism: Citrobacter sedlakii (Prokaryotes > Bacteria > Enterobacteria > Citrobacter)
Projected from a reference pathway through KEGG orthologs, so not all of it need apply to this organism.

[Reaction sequence 1]
Step 1: Sulfate => Adenylyl sulfate. ATP + Sulfate <=> Diphosphate + Adenylyl sulfate (R00529, EC 2.7.7.4). Catalysed by sulfate adenylyltransferase subunit 1: cysN (JY391_04660); sulfate adenylyltransferase subunit 2: cysD (JY391_04655).
Step 2: Adenylyl sulfate => 3'-Phosphoadenylyl sulfate. ATP + Adenylyl sulfate <=> ADP + 3'-Phosphoadenylyl sulfate (R00509, EC 2.7.1.25). Catalysed by adenylylsulfate kinase: cysC (JY391_04665).
Step 3: 3'-Phosphoadenylyl sulfate => Sulfite. Thioredoxin + 3'-Phosphoadenylyl sulfate <=> Thioredoxin disulfide + Sulfite + Adenosine 3',5'-bisphosphate (R02021, EC 1.8.4.8). Catalysed by phosphoadenosine phosphosulfate reductase: cysH (JY391_04625).
Step 4: Sulfite => Hydrogen sulfide. Hydrogen sulfide + 3 NADP+ + 3 H2O <=> Sulfite + 3 NADPH + 3 H+ (R00858, EC 1.8.1.2). Catalysed by sulfite reductase (NADPH) flavoprotein alpha-component: cysJ (JY391_04615); sulfite reductase (NADPH) hemoprotein beta-component: cysI (JY391_04620).

[Further reactions]
Hydrogen sulfide => L-Cysteine. O-Acetyl-L-serine + Hydrogen sulfide <=> L-Cysteine + Acetate (R00897, EC 2.5.1.47). Catalysed by cysteine synthase: cysK (JY391_06930), JY391_16435.
Links Tetrathionate and Thiosulfate. Tetrathionate + 2 e- <=> 2 Thiosulfate (R10150). Catalysed by tetrathionate reductase subunit A: ttrA (JY391_06585); tetrathionate reductase subunit B: ttrB (JY391_06575); tetrathionate reductase subunit C: ttrC (JY391_06580).

Name of this pathway: Sulfur cycle - Citrobacter sedlakii
KEGG pathway csed01320
Class: Pathway map

[Modules complete in this genome]
Cysteine biosynthesis, serine => cysteine (M00021)
Assimilatory sulfate reduction, sulfate => H2S (M00176)
